Oxford Tomato Core Model (taritkonuntakiet/dphil-fba-models): cysteine biosynthesis I
Organism: an organism or community that the file does not name
4 reactions.

1. SERINE-O-ACETTRAN-RXN:Serine O-acetyltransferase, EC 2.3.1.30
   ACETYL-COA + L-Serine -> CO-A + O-Acetyl-L-serine  (cytoplasm)

2. ACSERLY-RXN:Cysteine synthase, EC 2.5.1.47
   O-Acetyl-L-serine + 0.85 H2S + 0.15 bHS -> Acetate + 0.15 H+ + L-Cysteine  (cytoplasm)

3. SERINE-O-ACETTRAN-RXN:Serine O-acetyltransferase, EC 2.3.1.30
   L-Serine + ACETYL-COA -> CO-A + O-Acetyl-L-serine  (plastid)

4. ACSERLY-RXN:Cysteine synthase, EC 2.5.1.47
   O-Acetyl-L-serine + H2S -> L-Cysteine + Acetate  (plastid)